2872_or_mb1_mdr_rdr_dp_mb2_lib_bz_fix (JorgeAEP/JorgeEspejel_MasterThesis), a genome-scale metabolic model of an organism or community that the file does not name: subsystems with one or two reactions
The model file names no subsystems; reactions are grouped by the subsystem or pathway that their identifiers have in BiGG, VMH, KEGG or MetaCyc, so a group may be only a fragment of its pathway.

Benzoate degradation
- Coenzyme A + 3-Oxoadipyl-CoA => Acetyl-CoA + Succinyl-CoA in the cytosol. 3-oxoadipyl-CoA thiolase (EC 2.3.1.16, 2.3.1.174), encoded by JOKHFD_02002 or JOKHFD_02824.

Urea cycle and metabolism of amino groups
- 4-Aminobutanal + H2O + Nicotinamide adenine dinucleotide phosphate <=> 4-Aminobutanoate + 2 H+ + Nicotinamide adenine dinucleotide phosphate - reduced in the cytosol. 4-Aminobutyraldehyde:NAD+ oxidoreductase (EC 1.2.1.3), encoded by JOKHFD_04200.

Aromatic Acid Breakdown
- 4-Hydroxyphenylacetaldehyde + H2O + Nicotinamide adenine dinucleotide <=> 4-Hydroxyphenylacetate + 2 H+ + Nicotinamide adenine dinucleotide - reduced in the cytosol. Aldehyde dehydrogenase  4 hydroxyphenylacetaldehyde  NAD (EC 1.2.1.53), encoded by JOKHFD_00847.

Aminosugars metabolism
- N-Acetyl-D-glucosamine 6-phosphate <=> N-Acetyl-D-glucosamine 1-phosphate in the cytosol. Phosphoacetylglucosamine mutase (EC 5.4.2.3), encoded by JOKHFD_00983.

Alternate Carbon, Butanediol Metabolism
- R Acetoin + Coenzyme A + Nicotinamide adenine dinucleotide => Acetaldehyde + Acetyl-CoA + H+ + Nicotinamide adenine dinucleotide - reduced in the cytosol. Acetoin dehydrogenase, encoded by JOKHFD_02305 or JOKHFD_03463 or JOKHFD_04011.

Pyruvate Met
- Acetyl phosphate + H2O => Acetate + H+ + Phosphate in the cytosol. Acylphosphatase (2) (EC 3.6.1.7), encoded by JOKHFD_01310.

Nucleotides and nucleic acids
- ATP + Deoxycytidine => ADP + DCMP + H+ in the cytosol. Deoxycytidine kinase (EC 2.7.1.145, 2.7.1.213, 2.7.1.74), no gene assigned.
- 2 H2O + O2 + Urate => Allantoin + CO2 + Hydrogen peroxide in the cytosol. Uricase (EC 1.7.3.3), encoded by JOKHFD_00944.

Purine synthesis
- Adenosine + GTP => AMP + GDP + H+ in the cytosol. Adenosine kinase, encoded by JOKHFD_00169.
- Adenosine + DGTP => AMP + DGDP + H+ in the cytosol. Adenosine kinase, encoded by JOKHFD_00169.

Vitamins & Cofactor Biosynthesis
- Adenosyl cobinamide + H2O <=> Adenosyl-cobyric acid + 1-Aminopropan-2-ol in the cytosol. MNXR85327 (EC 3.5.1.90), no gene assigned.

Selenoamino acid metabolism
- ATP + H+ + Selenate => Adenylylselenate + Diphosphate in the cytosol. Selenate adenylyltransferase (EC 2.7.7.4), encoded by JOKHFD_01198.
- Adenylylselenate + ATP => 3'-Phosphoadenylylselenate + ADP + H+ in the cytosol. Adenylyl-selenate kinase (EC 2.7.1.25), encoded by JOKHFD_01198.

Transport of unknown mechanism
- Acetamide [extracellular space] => Acetamide [cytosol]. Acetamide transport, extracellular, no gene assigned.
- Biotin [cytosol] <=> Biotin [extracellular space]. Release of biotin across the basolatral membrane, no gene assigned.

Thiamine metabolism
- 5-amino-1-(5-phospho-D-ribosyl)imidazole + 2 H+ => 4-Amino-5-hydroxymethyl-2-methylpyrimidine + Glycolaldehyde + Phosphate in the cytosol. 4 amino 5 hydroxymethyl 2 methylpyrimidine synthetase, encoded by JOKHFD_02862.
- ATP + Thiamin => AMP + H+ + Thiamine diphosphate in the cytosol. Thiamine diphosphokinase (EC 2.7.6.2), encoded by JOKHFD_03949.

Coenzymes and prosthetic groups
- 5-amino-1-(5-phospho-D-ribosyl)imidazole + H2O => 4-Amino-5-hydroxymethyl-2-methylpyrimidine + Glycolaldehyde + 0.5 O2 + Phosphate in the cytosol. 4 amino 5 hydroxymethyl 2 methylpyrimidine synthetase, encoded by JOKHFD_02862.
- Dethiobiotin + 2 Sulfur => Hydrogen sulfide + Biotin in the cytosol. Biotin synthase (EC 2.8.1.6), encoded by JOKHFD_00338.

IMP Biosynthesis
- 5-amino-1-(5-phospho-D-ribosyl)imidazole + CO2 <=> 5-amino-1-(5-phospho-D-ribosyl)imidazole-4-carboxylate + H+ in the cytosol. Phosphoribosylaminoimidazole carboxylase (EC 4.1.1.21), encoded by JOKHFD_00792 or JOKHFD_01514 or (JOKHFD_00792 and JOKHFD_00793).

Glycerolipid metabolism
- D-Glyceraldehyde + H+ + Nicotinamide adenine dinucleotide phosphate - reduced <=> Glycerol + Nicotinamide adenine dinucleotide phosphate in the cytosol. Alcohol dehydrogenase  glycerol  NADP (EC 1.1.1.2, 1.1.1.21, 1.1.1.372, 1.1.1.72), encoded by JOKHFD_00841 or JOKHFD_00917 or JOKHFD_03047.
- D-Glyceraldehyde + H2O + Nicotinamide adenine dinucleotide => (R)-Glycerate + 2 H+ + Nicotinamide adenine dinucleotide - reduced in the cytosol. D-Glyceraldehyde dehydrogenase (EC 1.2.1.3), encoded by JOKHFD_00494 or JOKHFD_02237 or JOKHFD_04200.

Lysine degradation
- H2O + (S)-Methylmalonate semialdehyde + Nicotinamide adenine dinucleotide <=> 2 H+ + Methylmalonate + Nicotinamide adenine dinucleotide - reduced in the cytosol. ALDH_1, no gene assigned.
- Glutaryl-CoA mitochondria <=> Crotonoyl-CoA + H+ + CO2 in the cytosol. GCDH, no gene assigned.

Ubiquinone Biosynthesis
- 2-Demethylmenaquinone 8 + S-Adenosyl-L-methionine + H+ => S-Adenosyl-L-homocysteine + Menaquinol 8 in the cytosol. S-adenosylmethione:2-demthylmenaquinone methyltransferase (menaquinone 8), encoded by JOKHFD_02346.

Cofactor and Prosthetic Group Biosynthesis, Pantothenate and CoA Biosynthesis
- ATP + H+ + Pantetheine 4'-phosphate => Dephospho-CoA + Diphosphate in the cytosol. ATP:pantetheine-4'-phosphate adenylyltransferase (EC 2.7.7.3), encoded by JOKHFD_00301.

Heavy Metal Tolerance
- Arsenite [cytosol] + H+ [periplasm] => Arsenite [periplasm] + H+ [cytosol]. Arsenite transporter via proton antiport  periplasm, encoded by JOKHFD_04093.
- Copper [cytosol] + H+ [periplasm] + Potassium [periplasm] => Copper [periplasm] + H+ [cytosol] + Potassium [cytosol]. Copper  Cu2  transport out via proton antiport  periplasm, encoded by JOKHFD_01117.

Nicotinate and nicotinamide metabolism
- L-Aspartate + Nicotinamide adenine dinucleotide => 2 H+ + Iminoaspartate + Nicotinamide adenine dinucleotide - reduced in the cytosol. L-aspartate oxidase (EC 1.4.1.21), encoded by JOKHFD_02274.

arsenate detoxification II
- Arsenate + Reduced thioredoxin + H+ => Arsenite + H2O + Oxidized thioredoxin in the cytosol. Arsenate reductase (thioredoxin) (EC 1.20.4.1, 1.20.4.4), encoded by JOKHFD_03881.

ROS Detoxification
- 2 Hydrogen peroxide => 2 H2O + O2 in the cytosol. Catalase (EC 1.11.1.21, 1.11.1.6), encoded by JOKHFD_01706 or JOKHFD_03352.

Carbon metabolism
- Carbon monoxide + 2 Oxidized ferredoxin + H2O <=> CO2 + 2 Reduced ferredoxin + 2 H+ in the cytosol. MNXR26399, encoded by JOKHFD_01094 and JOKHFD_01095 and JOKHFD_01096.

Sulfite metabolism
- Hydrogen cyanide + Thiosulfate => H+ + Sulfite + Thiocyanate in the cytosol. Cyanide sulfurtransferase (EC 2.8.1.1), encoded by JOKHFD_01229 or JOKHFD_04220.

Energy Metabolism
- 2 Ferricytochrome c [cytosol] + H+ [cytosol] + Menaquinol 8 [cytosol] => 2 Ferrocytochrome C [cytosol] + 3 H+ [periplasm] + Menaquinone 8 [cytosol]. Menaquinone cytochrome oxidoreductase (periplasmic) 3 proton translocated / 2e-, encoded by JOKHFD_03348.
- Flavin adenine dinucleotide reduced + Menaquinone 8 => Flavin adenine dinucleotide oxidized + Menaquinol 8 in the cytosol. Menaquinone:FAD oxidoreductase, encoded by JOKHFD_02450 or (JOKHFD_01471 and JOKHFD_02451).

Alternate Carbon and Nitrogen source, Ectoine Metabolism
- L-2,4-Diaminobutanoate + 2-Oxoglutarate + H+ <=> L-Aspartate 4-semialdehyde + L-Glutamate in the cytosol. DABA aminotransferase, encoded by JOKHFD_00236.

Folate biosynthesis
- Dihydroneopterin => 2 Amino 4 hydroxy 6 hydroxymethyl 7 8 dihydropteridine + Glycolaldehyde in the cytosol. Dihydroneopterin aldolase, encoded by JOKHFD_02259.
- 2 Amino 4 hydroxy 6 hydroxymethyl 7 8 dihydropteridine + 4-Aminobenzoate => Dihydropteroate + H2O in the cytosol. Dihydropteroate synthase, encoded by JOKHFD_01180.

Phenylacetyl-CoA pathway
- Coenzyme A + 2 H2O + 1,2-Dihydroxy-1,2-dihydrophenylacetyl-CoA => (3S)-3-Hydroxyadipyl-CoA + Acetyl-CoA + H+ + Hydrogen in the cytosol. 1,2-Dihydroxy-1,2-dihydrophenylacetyl-CoA Hydratase/Isomerase/Ketothiolase complex, encoded by JOKHFD_00477 and JOKHFD_02002 and JOKHFD_03006.
- (3S)-3-Hydroxyadipyl-CoA => Hydrogen + 3-Oxoadipyl-CoA in the cytosol. 3-hydroxyadipyl-CoA dehydrogenase, encoded by JOKHFD_01994.

Energy Production and Conversion
- Flavin adenine dinucleotide reduced + Menaquinone 7 => Flavin adenine dinucleotide oxidized + Menaquinol 7 in the cytosol. FADH2 dehydrogenase (menaquinone 7 as acceptor), encoded by JOKHFD_00325.

Formaldehyde Metabolism
- 2 Formaldehyde + H2O => Formate + H+ + Methanol in the cytosol. Formaldehyde dismutase, encoded by JOKHFD_04106.

Methane metabolism
- Formate + Nicotinamide adenine dinucleotide => CO2 + Nicotinamide adenine dinucleotide - reduced in the cytosol. Formate dehydrogenase (EC 1.2.1.2), encoded by JOKHFD_02407 and JOKHFD_03901.

Cholesterol metabolism
- Farnesyl diphosphate + Isopentenyl diphosphate => Geranylgeranyl diphosphate + Diphosphate in the cytosol. Farnesyltranstransferase (EC 2.5.1.29), encoded by JOKHFD_00090.

Teichoic acid biosynthesis
- CTP + Glycerol 3-phosphate + H+ => CDPglycerol + Diphosphate in the cytosol. Glycerol-3-phosphate cytidylyltransferase (EC 2.7.7.39), encoded by JOKHFD_00448.
- All trans Hexaprenyl diphosphate + Isopentenyl diphosphate => All-trans-Heptaprenyl diphosphate + Diphosphate in the cytosol. Trans-hexaprenyltranstransferase (EC 2.5.1.-), encoded by JOKHFD_02379.

Galactose metabolism
- D-Galactose 6-phosphate <=> D-Tagatose 6-phosphate in the cytosol. Galactose-6-phosphate isomerase, no gene assigned.
- Alpha-D-Galactose 1-phosphate + H+ + UTP <=> Diphosphate + UDPgalactose in the cytosol. Galactose 1 phosphate uridylyltransferase (EC 2.7.7.10, 2.7.7.64), no gene assigned.

One carbon pool by folate
- S Aminomethyldihydrolipoylprotein + 5,6,7,8-Tetrahydrofolate => Dihydrolipolprotein + 5,10-Methylenetetrahydrofolate + Ammonium in the cytosol. Glycine cleavage complex (EC 2.1.2.10), encoded by JOKHFD_03562 and JOKHFD_03913.

Vitamin B12 and protoheme metabolism
- Adenosyl cobinamide + GTP <=> Adenosyl cobinamide phosphate + GDP + H+ in the cytosol. GDOCBIK, no gene assigned.

Purine metabolism
- ATP + GTP + 6 H+ => AMP + PppGpp in the cytosol. GDPDPKE, no gene assigned.
- H2O + PppGpp => 8 H+ + Phosphate + Guanosine 3',5'-bis(diphosphate) in the cytosol. GDTPR, encoded by JOKHFD_02737.

Amino acid metabolism: Alanine, Aspartate and Glutamate metabolism
- 2-Oxoglutarate + 2 Reduced ferredoxin + L-Glutamine + 2 H+ => 2 Oxidized ferredoxin + 2 L-Glutamate in the cytosol. Glutamate synthase (ferredoxin), encoded by JOKHFD_01122.

Glyoxylate Metabolism
- ATP + (R)-Glycerate => 3-Phospho-D-glycerate + ADP + H+ in the cytosol. Glycerate kinase (EC 2.7.1.31), encoded by JOKHFD_00173 or JOKHFD_02549.

Photorespiration/Glyoxylate Degredation
- Glyoxylate + H+ + Nicotinamide adenine dinucleotide - reduced + Ammonium => Glycine + H2O + Nicotinamide adenine dinucleotide in the cytosol. Gylcine dehydrogenase (deamidating), encoded by JOKHFD_03943.

Glutathione metabolism
- 2 Reduced glutathione + Hydrogen peroxide => Oxidized glutathione + 2 H2O in the extracellular space. Glutathione peroxidase (EC 1.11.1.9), encoded by JOKHFD_01811.
- 2 Reduced glutathione + Hydrogen peroxide => Oxidized glutathione + 2 H2O in the cytosol. Glutathione peridoxase (EC 1.11.1.9), encoded by JOKHFD_01811 or JOKHFD_01840.

Hydrogen production
- H+ + Nicotinamide adenine dinucleotide phosphate - reduced <=> Hydrogen + Nicotinamide adenine dinucleotide phosphate in the cytosol. Bidirectional [NiFe] Hydrogenase (EC 1.12.1.3, 1.12.1.5), encoded by JOKHFD_00625.

Aromatic Compounds Degradation, Toluene Pathway
- 2-Hydroxymuconate semialdehyde + H2O => Formate + 2 H+ + 2-Oxopent-4-enoate in the cytosol. 2 hydroxymuconic semi aldehyde (EC 3.7.1.9), no gene assigned.
- 4-Hydroxy-2-oxohexanoic acid => Propanal + Pyruvate in the cytosol. 4-hydroxy-2-oxopentanoate aldolase(p-xylene) (EC 4.1.2.n4, 4.1.3.39, 4.1.3.43), no gene assigned.

Fatty acid elongation
- Acetyl-CoA + 20 H+ + 7 Malonyl CoA + 14 Nicotinamide adenine dinucleotide phosphate - reduced => 7 CO2 + 8 Coenzyme A + 6 H2O + Hexadecanoate (n-C16:0) + 14 Nicotinamide adenine dinucleotide phosphate in the cytosol. B-ketoacyl synthetase (palmitate, n-C16:0) (EC 2.3.1.41, 2.3.1.85), encoded by JOKHFD_03458 or (JOKHFD_03066 and JOKHFD_03458).

Alternate Carbon
- D-Mannose <=> D-Glucose in the cytosol. Manose epimerase, no gene assigned.

Cysteine and methionine metabolism
- L-Methionine <=> D-Methionine in the cytosol. METRR, encoded by JOKHFD_00010.

Inositol Metabolism
- Coenzyme A + Malonate semialdehyde + Nicotinamide adenine dinucleotide => Acetyl-CoA + CO2 + Nicotinamide adenine dinucleotide - reduced in the cytosol. Methylmalonate-semialdehyde dehydrogenase (malonic semialdehyde) (EC 1.2.1.18, 1.2.1.27), encoded by JOKHFD_01389.

Channel-type facilitator
- Nitrite [cytosol] <=> Nitrite [extracellular space]. Nitrite transport, extracellular, encoded by JOKHFD_01152 or JOKHFD_03484.

beta-Alanine metabolism
- L-Carnosine + H2O => Beta-Alanine + L-Histidine in the cytosol. Nalpha-(beta-alanyl)-L-histidine hydrolase IR, encoded by JOKHFD_01291.

Other
- H+ + Ammonia <=> Ammonium in the cytosol. Ammomnium proton dissociation, spontaneous (no gene).

Biomass and maintenance functions
- ATP + H2O => ADP + H+ + Phosphate in the cytosol. Nucleoside-triphosphatase (ATP) (EC 3.6.1.15, 3.6.1.3, 3.6.1.5, 3.6.1.8, 3.6.3.1, 3.6.3.10, 3.6.3.11, 3.6.3.12, 3.6.3.14, 3.6.3.15, 3.6.3.16, 3.6.3.17, 3.6.3.18, 3.6.3.19, 3.6.3.2, 3.6.3.20, 3.6.3.21, 3.6.3.22, 3.6.3.23, 3.6.3.24, 3.6.3.25, 3.6.3.26, 3.6.3.27, 3.6.3.28, 3.6.3.29, 3.6.3.3, 3.6.3.30, 3.6.3.31, 3.6.3.32, 3.6.3.33, 3.6.3.34, 3.6.3.35, 3.6.3.36, 3.6.3.37, 3.6.3.38, 3.6.3.39, 3.6.3.4, 3.6.3.40, 3.6.3.41, 3.6.3.42, 3.6.3.43, 3.6.3.44, 3.6.3.46, 3.6.3.47, 3.6.3.48, 3.6.3.49, 3.6.3.5, 3.6.3.50, 3.6.3.51, 3.6.3.52, 3.6.3.53, 3.6.3.54, 3.6.3.6, 3.6.3.7, 3.6.3.8, 3.6.3.9, 3.6.4.1, 3.6.4.10, 3.6.4.11, 3.6.4.12, 3.6.4.13, 3.6.4.2, 3.6.4.3, 3.6.4.4, 3.6.4.5, 3.6.4.6, 3.6.4.7, 3.6.4.8, 3.6.4.9), encoded by JOKHFD_00441 or JOKHFD_01386.
- ATP + H2O => ADP + H+ + Phosphate in the cytosol. ATP maintenance requirement (EC 3.6.1.15, 3.6.1.3, 3.6.1.5), no gene assigned.

Stickland Reaction
- (S)-3-Methyl-2-oxopentanoate + Coenzyme A + 4 H+ + Nicotinamide adenine dinucleotide => CO2 + 2-methylbutanoyl-CoA + Nicotinamide adenine dinucleotide - reduced in the cytosol. OIVD2E, no gene assigned.

Ubiquinone and other terpenoid-quinone biosynthesis
- All-trans-Heptaprenyl diphosphate + Isopentenyl diphosphate => All-trans-Octaprenyl diphosphate + Diphosphate in the cytosol. R05611, no gene assigned.

D-Arginine and D-ornithine metabolism
- Ornithine => D-Ornithine in the cytosol. ORNR, encoded by JOKHFD_00010.

Gluconeogenesis
- H+ + Lipoamide + Pyruvate => S-Acetyldihydrolipoamide + CO2 in the cytosol. Pyruvate dehydrogenase (lipoamide) (EC 1.2.4.1), encoded by JOKHFD_00620 or (JOKHFD_03464 and JOKHFD_03557) or (JOKHFD_00823 and JOKHFD_03464 and JOKHFD_03557).
- S-Acetyldihydrolipoamide + Coenzyme A <=> Acetyl-CoA + Dihydrolipoamide in the cytosol. Pyruvate dehydrogenase (dihydrolipoamide) reversible (EC 2.3.1.12, 2.3.1.168), encoded by JOKHFD_01529 or JOKHFD_03557.

Vitamin B6 metabolism
- Pyridoxamine + Pyruvate <=> L-Alanine + Pyridoxal in the cytosol. Pyridoxamine-pyruvic transaminase, no gene assigned.
- O2 + Pyridoxine => Hydrogen peroxide + Pyridoxal in the cytosol. Pyridoxine oxidase (EC 1.1.3.12, 1.4.3.5), encoded by JOKHFD_02484.

CoA Biosynthesis
- D-4'-Phosphopantothenate + ATP + L-Cysteine => N-((R)-4-Phosphopantothenoyl)-L-cysteine + AMP + H+ + Diphosphate in the cytosol. 4'-Phosphopantothenate:L-cysteine ligase (EC 6.3.2.5), encoded by JOKHFD_04279.

Raffinose Metabolism
- H2O + Raffinose => D-Fructose + Melibiose in the cytosol. Raffinose hydrolyzing enzyme (EC 3.2.1.26), no gene assigned.

Pentose and glucuronate interconversions
- ATP + D-Ribulose => ADP + H+ + D-Ribulose 5-phosphate in the cytosol. D-ribulokinase (D-ribulose) (EC 2.7.1.16, 2.7.1.47), encoded by JOKHFD_02358.

Aminosugar metabolism
- UDP-N-acetyl-D-glucosamine <=> UDP-N-acetyl-D-galactosamine in the cytosol. UDP-N-acetylglucosamine 4-epimerase (EC 5.1.3.2, 5.1.3.7), encoded by JOKHFD_01184.